Cardiolipin Biosynthesis CL(8:0/i-12:0/17:0/21:0) (PW583301)

Organism: Bos taurus
Category: Metabolic
Propagated by homology from PW380275

Description
Cardiolipin (CL) is an important component of the inner mitochondrial membrane where it constitutes about 20% of the total lipid composition. It is essential for the optimal function of numerous enzymes that are involved in mitochondrial energy metabolism (Wikipedia). Cardiolipin biosynthesis occurs mainly in the mitochondria, but there also exists an alternative synthesis route for CDP-diacylglycerol that takes place in the endoplasmic reticulum. This second route may supplement this pathway. All membrane-localized enzymes are coloured dark green in the image. First, dihydroxyacetone phosphate (or glycerone phosphate) from glycolysis is used by the cytosolic enzyme glycerol-3-phosphate dehydrogenase [NAD(+)] to synthesize sn-glycerol 3-phosphate. Second, the mitochondrial outer membrane enzyme glycerol-3-phosphate acyltransferase esterifies an acyl-group to the sn-1 position of sn-glycerol 3-phosphate to form 1-acyl-sn-glycerol 3-phosphate (lysophosphatidic acid or LPA). Third, the enzyme 1-acyl-sn-glycerol-3-phosphate acyltransferase converts LPA into phosphatidic acid (PA or 1,2-diacyl-sn-glycerol 3-phosphate) by esterifying an acyl-group to the sn-2 position of the glycerol backbone. PA is then transferred to the inner mitochondrial membrane to continue cardiolipin synthesis. Fourth, magnesium-dependent phosphatidate cytidylyltransferase catalyzes the conversion of PA into CDP-diacylglycerol. Fifth, CDP-diacylglycerol--glycerol-3-phosphate 3-phosphatidyltransferase synthesizes phosphatidylglycerophosphate (PGP). Sixth, phosphatidylglycerophosphatase and protein-tyrosine phosphatase dephosphorylates PGP to form phosphatidylglycerol (PG). Last, cardiolipin synthase catalyzes the synthesis of cardiolipin by transferring a phosphatidyl group from a second CDP-diacylglycerol to PG. It requires a divalent metal cation cofactor.

Proteins
Glycerol-3-phosphate dehydrogenase [NAD(+)], cytoplasmic (GPD1, Q5EA88); Glycerol-3-phosphate dehydrogenase [NAD(+)], cytoplasmic (GPD1, Q2HJE6); Phosphatidate cytidylyltransferase 2 (CDS2, A0JNC1); CDP-diacylglycerol--glycerol-3-phosphate 3-phosphatidyltransferase, mitochondrial (PGS1, Q2KJ28); Glycerol-3-phosphate acyltransferase; 1-Acyl-sn-glycerol-3-phosphate acyltransferase epsilon; Phosphatidylglycerophosphatase and protein-tyrosine phosphatase 1; Cardiolipin synthase

Genes in the diagram
GPAM, AGPAT4, PTPMT1, CRLS1

Metabolites
Coenzyme A; Cytidine monophosphate; Cytidine triphosphate; Dihydroxyacetone phosphate; Glycerol 3-phosphate; Hydrogen Ion; Isododecanoyl-CoA; LysoPA(8:0/0:0); NAD; NADH; Octanoyl-CoA; PA(8:0/i-12:0); PG(16:0/16:0); Phosphate; Pyrophosphate; Water

Reactions among these elements
1. Dihydroxyacetone phosphate + NADH => Glycerol 3-phosphate + NAD; catalysed by Glycerol-3-phosphate dehydrogenase [NAD(+)], cytoplasmic (GPD1)
2. Octanoyl-CoA + Glycerol 3-phosphate => Coenzyme A + LysoPA(8:0/0:0); catalysed by Glycerol-3-phosphate acyltransferase (GNPAT)
3. LysoPA(8:0/0:0) + Isododecanoyl-CoA => Coenzyme A + PA(8:0/i-12:0); catalysed by 1-Acyl-sn-glycerol-3-phosphate acyltransferase epsilon